One subsystem of Path2Models BMID000000141918, a genome-scale metabolic model of Corynebacterium jeikeium (strain K411): 12 reactions and 16 genes.
The model assigns no subsystems; reactions are grouped by the KEGG pathway of their KEGG reaction, so a group may be only a fragment of its pathway. Arrows are two-way because the pipeline did not curate directions.

reaction | equation | compartment | EC | gene rule | PMID
D-fructose-1,6-bisphosphate D-glyceraldehyde-3-phosphate-lyase (glycerone-phosphate-forming) | D-fructofuranose 1,6-bisphosphate(4-) <-> D-glyceraldehyde 3-phosphate + glycerone phosphate | intracellular | 4.1.2.13 | jk0216 or MetaCyc_GJ8V_222_MONOMER | -
D-glyceraldehyde-3-phosphate aldose-ketose-isomerase | glycerone phosphate <-> D-glyceraldehyde 3-phosphate | intracellular | 5.3.1.1 | jk0999 or MetaCyc_GJ8V_1034_MONOMER | -
D-Fructose 1-phosphate D-glyceraldehyde-3-phosphate-lyase | D-glyceraldehyde + glycerone phosphate <-> D-fructofuranose 1-phosphate(2-) | intracellular | 4.1.2.13 | jk0216 or MetaCyc_GJ8V_222_MONOMER | -
ATP:D-fructose-6-phosphate 1-phosphotransferase | H(+) + D-fructofuranose 1,6-bisphosphate(4-) + ADP <-> ATP + beta-D-fructofuranose 6-phosphate(2-) | intracellular | 2.7.1.11 | jk1308 or jk1453 or MetaCyc_GJ8V_1353_MONOMER | -
D-Fructose-1,6-bisphosphate 1-phosphohydrolase | H2O + D-fructofuranose 1,6-bisphosphate(4-) <-> beta-D-fructofuranose 6-phosphate(2-) + phosphate | intracellular | 3.1.3.11 | jk1453 or jk1308 or MetaCyc_GJ8V_1499_MONOMER | -
D-mannose-6-phosphate aldose-ketose-isomerase | beta-D-fructofuranose 6-phosphate(2-) <-> D-mannopyranose 6-phosphate(2-) | intracellular | 5.3.1.8 | jk1640 or MetaCyc_GJ8V_1689_MONOMER | -
D-mannose 6-phosphate 1,6-phosphomutase | alpha-D-mannose 1-phosphate(2-) <-> D-mannopyranose 6-phosphate(2-) | intracellular | 5.4.2.8 | jk1641 or jk1675 or MetaCyc_GJ8V_1690_MONOMER | -
diphosphate:D-fructose-6-phosphate 1-phosphotransferase | H(+) + D-fructofuranose 1,6-bisphosphate(4-) + phosphate <-> diphosphate(3-) + beta-D-fructofuranose 6-phosphate(2-) | intracellular | 2.7.1.90 | jk1308 or jk1453 | -
GTP:alpha-D-mannose-1-phosphate guanylyltransferase | H(+) + GTP + alpha-D-mannose 1-phosphate(2-) <-> diphosphate(3-) + GDP-alpha-D-mannose | intracellular | 2.7.7.13 | jk1645 or MetaCyc_GJ8V_1694_MONOMER | -
GDP:D-mannose-1-phosphate guanylyltransferase | H(+) + GDP-alpha-D-mannose + phosphate <-> H(+) + GDP(2-) + alpha-D-mannose 1-phosphate(2-) | intracellular | 2.7.7.22 | jk1645 or MetaCyc_GJ8V_1694_MONOMER | -
R03234 | H(+) + NADPH + L-sorbose 1-phosphate <-> D-glucitol 6-phosphate + NADP(+) | intracellular | 1.1.1.- | jk1318 | -
R02438 | L-rhamnofuranose <-> L-rhamnopyranose | intracellular | - | - | -

Genes: jk0216, MetaCyc_GJ8V_222_MONOMER, jk0999, MetaCyc_GJ8V_1034_MONOMER, jk1308, jk1453, MetaCyc_GJ8V_1353_MONOMER, MetaCyc_GJ8V_1499_MONOMER, jk1640, MetaCyc_GJ8V_1689_MONOMER, jk1641, jk1675, MetaCyc_GJ8V_1690_MONOMER, jk1645, MetaCyc_GJ8V_1694_MONOMER, jk1318

Subsystem: Fructose and mannose metabolism